Path2Models BMID000000140351: Benzoxazinoid biosynthesis
Organism: Rhodothermus marinus (strain ATCC 43812 / DSM 4252 / R-10)
1 reaction and 3 genes.
The model assigns no subsystems; reactions are grouped by the KEGG pathway of their KEGG reaction, so a group may be only a fragment of its pathway. Arrows are two-way because the pipeline did not curate directions.

- indole + D-glyceraldehyde 3-phosphate <=> (1S,2R)-1-C-(indol-3-yl)glycerol 3-phosphate(2-) in the intracellular. (1S,2R)-1-C-(indol-3-yl)glycerol 3-phosphate D-glyceraldehyde-3-phosphate-lyase (EC 4.1.2.8, 4.2.1.20), encoded by Rmar_1050 or MetaCyc_GJJ8_1070_MONOMER or MetaCyc_GJJ8_1071_MONOMER.

Genes: Rmar_1050, MetaCyc_GJJ8_1070_MONOMER, MetaCyc_GJJ8_1071_MONOMER